AGORA2 Helicobacter pylori NAK7: Respiration
Organism: Helicobacter pylori NAK7
6 reactions and 6 genes.
Reactions are grouped by the subsystem they have in other AGORA2 strains.

reaction | equation | compartment | EC | gene rule | PMID
ATPS4pp: ATP synthase (four protons for one ATP), periplasmatic | ADP [cytoplasm] + 4 proton [periplasm] + hydrogenphosphate [cytoplasm] → ATP [cytoplasm] + Water [cytoplasm] + 3 proton [cytoplasm] | several | - | - | -
CYO1b: cytochrome-c oxidase (2 protons) | 2 Ferrocytochrome C + 2 proton + 0.5 O2 → 2 Ferricytochrome c + Water | cytoplasm | 1.9.3.1 | H047_RS0100755 or H047_RS0100750 or H047_RS0100745 or H047_RS0100740 | -
CYOmqpp: Cytochrome oxidase, proton pump (Menaquinol), periplasmatic | 4 proton [cytoplasm] + Menaquinol 8 [cytoplasm] + 0.5 O2 [cytoplasm] → Water [cytoplasm] + 4 proton [periplasm] + Menaquinone 8 [cytoplasm] | several | - | - | -
FE2DH: Fe2 NAD oxidoreductase | 2 Fe2+ + proton + Nicotinamide adenine dinucleotide ⇌ 2 Fe3+ + Nicotinamide adenine dinucleotide - reduced | cytoplasm | - | H047_RS0102570 | -
FLVRx: flavin reductase (NAD) | proton + Nicotinamide adenine dinucleotide - reduced + Riboflavin → Nicotinamide adenine dinucleotide + Reduced riboflavin | cytoplasm | 1.5.1.36, 1.5.1.41 | H047_RS0105345 | -
NADH6pp: NADH dehydrogenase (ubiquinone-8 & 3.5 protons), periplasmatic | 4.5 proton [cytoplasm] + Nicotinamide adenine dinucleotide - reduced [cytoplasm] + Ubiquinone-8 [cytoplasm] → 3.5 proton [periplasm] + Nicotinamide adenine dinucleotide [cytoplasm] + Ubiquinol-8 [cytoplasm] | several | - | - | -